One subsystem of model_r1 (LabFisUFV/lista-GEM), a genome-scale metabolic model of an organism or community that the file does not name: 43 reactions and 25 genes.

1. 2-oxo-4-methyl-3-carboxypentanoate decarboxylation, EC 2.6.1.42
   (2S)-2-isopropyl-3-oxosuccinate + H+ => 4-methyl-2-oxopentanoate + CO2  (cytoplasm)
   Genes: ODQ72828.1 or ODQ75243.1
   Note: Included by getModelFromHomology

2. leucine transaminase, EC 2.6.1.42
   2-oxoglutarate + L-leucine <=> 4-methyl-2-oxopentanoate + L-glutamate  (cytoplasm)
   Genes: ODQ72828.1 or ODQ75243.1
   Note: Included by getModelFromHomology

3. isoleucine transaminase, EC 2.6.1.42
   2-oxoglutarate + L-isoleucine <=> (S)-3-methyl-2-oxopentanoate + L-glutamate  (cytoplasm)
   Genes: ODQ72828.1 or ODQ75243.1
   Note: Included by getModelFromHomology

4. valine transaminase, EC 2.6.1.42
   2-oxoglutarate + L-valine <=> 3-methyl-2-oxobutanoate + L-glutamate  (cytoplasm)
   Genes: ODQ72828.1 or ODQ75243.1
   Note: Included by getModelFromHomology

5. 2-oxo-4-methyl-3-carboxypentanoate decarboxylation, EC 2.6.1.42
   (2S)-2-isopropyl-3-oxosuccinate + H+ => 4-methyl-2-oxopentanoate + CO2  (mitochondrion)
   Genes: ODQ72828.1 or ODQ75243.1
   Note: Included by getModelFromHomology

6. leucine transaminase, EC 2.6.1.42
   2-oxoglutarate + L-leucine <=> 4-methyl-2-oxopentanoate + L-glutamate  (mitochondrion)
   Genes: ODQ72828.1 or ODQ75243.1
   Note: Included by getModelFromHomology

7. isoleucine transaminase, EC 2.6.1.42
   2-oxoglutarate + L-isoleucine <=> (S)-3-methyl-2-oxopentanoate + L-glutamate  (mitochondrion)
   Genes: ODQ72828.1 or ODQ75243.1
   Note: Included by getModelFromHomology

8. valine transaminase, mitochondiral, EC 2.6.1.42
   2-oxoglutarate + L-valine <=> 3-methyl-2-oxobutanoate + L-glutamate  (mitochondrion)
   Genes: ODQ72828.1 or ODQ75243.1
   Note: Included by getModelFromHomology

9. 4-aminobutyrate transaminase, EC 2.6.1.19
   2-oxoglutarate + gamma-aminobutyrate => L-glutamate + succinic semialdehyde  (cytoplasm)
   Genes: ODQ74274.1
   Note: Included by getModelFromHomology

10. acetyl-CoA C-acyltransferase (palmitoyl-CoA), EC 2.3.1.16
   3-oxooctadecanoyl-CoA + CoA => acetyl-CoA + palmitoyl-CoA  (peroxisome)
   Genes: ODQ76795.1 or ODQ70042.1 or ODQ74452.1 or ODQ76795.1 or ODQ70042.1 or ODQ73140.1 or ODQ74452.1 or ODQ76795.1
   Note: Included by getModelFromHomology

11. acetyl-CoA C-acyltransferase (tetracosanoyl-CoA), EC 2.3.1.16
   3-oxohexacosanoyl-CoA + CoA => acetyl-CoA + tetracosanoyl-CoA  (peroxisome)
   Genes: ODQ76795.1 or ODQ70042.1 or ODQ74452.1 or ODQ76795.1 or ODQ70042.1 or ODQ73140.1 or ODQ74452.1 or ODQ76795.1
   Note: Included by getModelFromHomology

12. acetyl-CoA C-acyltransferase (myristoyl-CoA), EC 2.3.1.16
   3-oxopalmitoyl-CoA + CoA => acetyl-CoA + myristoyl-CoA  (peroxisome)
   Genes: ODQ76795.1 or ODQ70042.1 or ODQ74452.1 or ODQ76795.1 or ODQ70042.1 or ODQ73140.1 or ODQ74452.1 or ODQ76795.1
   Note: Included by getModelFromHomology

13. acetyl-CoA C-acetyltransferase, EC 2.3.1.9
   2 acetyl-CoA => acetoacetyl-CoA + CoA  (cytoplasm)
   Genes: ODQ70042.1 or ODQ73140.1 or ODQ74452.1 or ODQ76795.1
   Note: Included by getModelFromHomology

14. hydroxymethylglutaryl CoA synthase, EC 2.3.3.10
   acetoacetyl-CoA + acetyl-CoA + H2O => 3-hydroxy-3-methylglutaryl-CoA + CoA + H+  (cytoplasm)
   Genes: ODQ73086.1
   Note: Included by getModelFromHomology

15. acetyl-CoA C-acyltransferase (lauroyl-CoA), EC 2.3.1.16
   3-oxotetradecanoyl-CoA + CoA => acetyl-CoA + lauroyl-CoA  (peroxisome)
   Genes: ODQ76795.1 or ODQ70042.1 or ODQ74452.1 or ODQ76795.1 or ODQ70042.1 or ODQ73140.1 or ODQ74452.1 or ODQ76795.1
   Note: Included by getModelFromHomology

16. acetyl-CoA C-acyltransferase (octanoyl-CoA), EC 2.3.1.16
   3-oxodecanoyl-CoA + CoA => acetyl-CoA + octanoyl-CoA  (peroxisome)
   Genes: ODQ76795.1 or ODQ70042.1 or ODQ74452.1 or ODQ76795.1 or ODQ70042.1 or ODQ73140.1 or ODQ74452.1 or ODQ76795.1
   Note: Included by getModelFromHomology

17. acetyl-CoA C-acyltransferase (decanoyl-CoA), EC 2.3.1.16
   3-oxolauroyl-CoA + CoA => acetyl-CoA + decanoyl-CoA  (peroxisome)
   Genes: ODQ76795.1 or ODQ70042.1 or ODQ74452.1 or ODQ76795.1 or ODQ70042.1 or ODQ73140.1 or ODQ74452.1 or ODQ76795.1
   Note: Included by getModelFromHomology

18. aldehyde dehydrogenase (acetaldehyde, NADP), EC 1.2.1.4
   acetaldehyde + H2O + NADP(+) => acetate + 2 H+ + NADPH  (cytoplasm)
   Genes: ODQ69510.1 or ODQ70419.1 or ODQ72007.1 or ODQ73381.1 or ODQ75322.1 or ODQ69191.1 or ODQ69510.1 or ODQ70419.1 or ODQ72007.1 or ODQ73381.1 or ODQ75322.1 or ODQ69191.1 or ODQ69510.1 or ODQ70419.1 or ODQ72007.1 or ODQ73381.1 or ODQ75322.1
   Note: Included by getModelFromHomology

19. aldehyde dehydrogenase (acetylaldehyde, NAD), EC 1.2.1.5
   acetaldehyde + H2O + NAD => acetate + 2 H+ + NADH  (mitochondrion)
   Genes: ODQ69191.1 or ODQ69510.1 or ODQ70419.1 or ODQ71777.1 or ODQ72007.1 or ODQ73381.1 or ODQ75322.1 or ODQ69510.1 or ODQ70419.1 or ODQ72007.1 or ODQ73381.1 or ODQ75322.1 or ODQ69191.1 or ODQ69510.1 or ODQ70419.1 or ODQ72007.1 or ODQ73381.1 or ODQ75322.1 or ODQ69191.1 or ODQ69510.1 or ODQ70419.1 or ODQ72007.1 or ODQ73381.1 or ODQ75322.1
   Note: Included by getModelFromHomology

20. aldehyde dehydrogenase (acetylaldehyde, NADP), EC 1.2.1.5
   acetaldehyde + H2O + NADP(+) => acetate + 2 H+ + NADPH  (mitochondrion)
   Genes: ODQ69191.1 or ODQ69510.1 or ODQ70419.1 or ODQ71777.1 or ODQ72007.1 or ODQ73381.1 or ODQ75322.1 or ODQ69510.1 or ODQ70419.1 or ODQ72007.1 or ODQ73381.1 or ODQ75322.1 or ODQ69191.1 or ODQ69510.1 or ODQ70419.1 or ODQ72007.1 or ODQ73381.1 or ODQ75322.1 or ODQ69191.1 or ODQ69510.1 or ODQ70419.1 or ODQ72007.1 or ODQ73381.1 or ODQ75322.1
   Note: Included by getModelFromHomology

21. aldehyde dehydrogenase (indole-3-acetaldehyde, NAD), EC 1.2.1.5
   H2O + indol-3-ylacetaldehyde + NAD => 2 H+ + indole-3-acetate + NADH  (mitochondrion)
   Genes: ODQ69191.1 or ODQ69510.1 or ODQ70419.1 or ODQ71777.1 or ODQ72007.1 or ODQ73381.1 or ODQ75322.1 or ODQ69510.1 or ODQ70419.1 or ODQ72007.1 or ODQ73381.1 or ODQ75322.1 or ODQ69191.1 or ODQ69510.1 or ODQ70419.1 or ODQ72007.1 or ODQ73381.1 or ODQ75322.1 or ODQ69191.1 or ODQ69510.1 or ODQ70419.1 or ODQ72007.1 or ODQ73381.1 or ODQ75322.1
   Note: Included by getModelFromHomology

22. aldehyde dehydrogenase (indole-3-acetaldehyde, NADP), EC 1.2.1.4
   H2O + indol-3-ylacetaldehyde + NADP(+) => 2 H+ + indole-3-acetate + NADPH  (cytoplasm)
   Genes: ODQ69510.1 or ODQ70419.1 or ODQ72007.1 or ODQ73381.1 or ODQ75322.1 or ODQ69191.1 or ODQ69510.1 or ODQ70419.1 or ODQ72007.1 or ODQ73381.1 or ODQ75322.1 or ODQ69191.1 or ODQ69510.1 or ODQ70419.1 or ODQ72007.1 or ODQ73381.1 or ODQ75322.1
   Note: Included by getModelFromHomology

23. aldehyde dehydrogenase (indole-3-acetaldehyde, NADP), EC 1.2.1.5
   H2O + indol-3-ylacetaldehyde + NADP(+) => 2 H+ + indole-3-acetate + NADPH  (mitochondrion)
   Genes: ODQ69191.1 or ODQ69510.1 or ODQ70419.1 or ODQ71777.1 or ODQ72007.1 or ODQ73381.1 or ODQ75322.1 or ODQ69510.1 or ODQ70419.1 or ODQ72007.1 or ODQ73381.1 or ODQ75322.1 or ODQ69191.1 or ODQ69510.1 or ODQ70419.1 or ODQ72007.1 or ODQ73381.1 or ODQ75322.1 or ODQ69191.1 or ODQ69510.1 or ODQ70419.1 or ODQ72007.1 or ODQ73381.1 or ODQ75322.1
   Note: Included by getModelFromHomology

24. Aminobutyraldehyde dehydrogenase, EC 1.2.1.5
   4-aminobutanal + H2O + NAD => gamma-aminobutyrate + 2 H+ + NADH  (mitochondrion)
   Genes: ODQ69191.1 or ODQ69510.1 or ODQ70419.1 or ODQ71777.1 or ODQ72007.1 or ODQ73381.1 or ODQ75322.1 or ODQ69510.1 or ODQ70419.1 or ODQ72007.1 or ODQ73381.1 or ODQ75322.1 or ODQ69191.1 or ODQ69510.1 or ODQ70419.1 or ODQ72007.1 or ODQ73381.1 or ODQ75322.1 or ODQ69191.1 or ODQ69510.1 or ODQ70419.1 or ODQ72007.1 or ODQ73381.1 or ODQ75322.1
   Note: Included by getModelFromHomology

25. pyruvate dehydrogenase, EC 1.2.4.1, 1.8.1.4, 2.3.1.12
   CoA + NAD + pyruvate => acetyl-CoA + CO2 + NADH  (mitochondrion)
   Genes: ODQ70549.1 and ODQ74985.1 and ODQ76554.1 and ODQ71639.1 and ODQ75009.1
   Note: Included by getModelFromHomology

26. acetyl-CoA C-acetyltransferase, EC 2.3.1.9
   2 acetyl-CoA => acetoacetyl-CoA + CoA  (mitochondrion)
   Genes: ODQ70042.1 or ODQ73140.1 or ODQ74452.1 or ODQ76795.1
   Note: Included by getModelFromHomology

27. hydroxymethylglutaryl CoA synthase, EC 2.3.3.10
   acetoacetyl-CoA + acetyl-CoA + H2O => 3-hydroxy-3-methylglutaryl-CoA + CoA + H+  (mitochondrion)
   Genes: ODQ73086.1
   Note: Included by getModelFromHomology

28. acetyl-CoA C-acyltransferase (acetyl-CoA), EC 2.3.1.16
   CoA + acetoacetyl-CoA => 2 acetyl-CoA  (peroxisome)
   Genes: ODQ76795.1 or ODQ70042.1 or ODQ74452.1 or ODQ76795.1 or ODQ70042.1 or ODQ73140.1 or ODQ74452.1 or ODQ76795.1
   Note: Included by getModelFromHomology

29. acetyl-CoA C-acyltransferase (butanoyl-CoA), EC 2.3.1.16
   CoA + 3-oxohexanoyl-CoA => acetyl-CoA + butanoyl-CoA  (peroxisome)
   Genes: ODQ76795.1 or ODQ70042.1 or ODQ74452.1 or ODQ76795.1 or ODQ70042.1 or ODQ73140.1 or ODQ74452.1 or ODQ76795.1
   Note: Included by getModelFromHomology

30. acetyl-CoA C-acyltransferase (hexanoyl-CoA), EC 2.3.1.16
   CoA + 3-oxooctanoyl-CoA => acetyl-CoA + hexanoyl-CoA  (peroxisome)
   Genes: ODQ76795.1 or ODQ70042.1 or ODQ74452.1 or ODQ76795.1 or ODQ70042.1 or ODQ73140.1 or ODQ74452.1 or ODQ76795.1
   Note: Included by getModelFromHomology

31. acetyl-CoA C-acyltransferase (stearoyl-CoA), EC 2.3.1.16
   CoA + 3-oxoicosanoyl-CoA => acetyl-CoA + stearoyl-CoA  (peroxisome)
   Genes: ODQ76795.1 or ODQ70042.1 or ODQ74452.1 or ODQ76795.1 or ODQ70042.1 or ODQ73140.1 or ODQ74452.1 or ODQ76795.1
   Note: Included by getModelFromHomology

32. acetyl-CoA C-acyltransferase (icosanoyl-CoA), EC 2.3.1.16
   CoA + 3-oxodocosanoyl-CoA => acetyl-CoA + icosanoyl-CoA  (peroxisome)
   Genes: ODQ76795.1 or ODQ70042.1 or ODQ74452.1 or ODQ76795.1 or ODQ70042.1 or ODQ73140.1 or ODQ74452.1 or ODQ76795.1
   Note: Included by getModelFromHomology

33. acetyl-CoA C-acyltransferase (docosanoyl-CoA), EC 2.3.1.16
   CoA + 3-oxotetracosanoyl-CoA => acetyl-CoA + docosanoyl-CoA  (peroxisome)
   Genes: ODQ76795.1 or ODQ70042.1 or ODQ74452.1 or ODQ76795.1 or ODQ70042.1 or ODQ73140.1 or ODQ74452.1 or ODQ76795.1
   Note: Included by getModelFromHomology

34. acetyl-CoA C-acyltransferase (cis-tetradec-7-enoyl-CoA), EC 2.3.1.16
   CoA + 3-oxo-cis-hexadec-9-enoyl-CoA => acetyl-CoA + cis-tetradec-7-enoyl-CoA  (peroxisome)
   Genes: ODQ76795.1 or ODQ70042.1 or ODQ74452.1 or ODQ76795.1 or ODQ70042.1 or ODQ73140.1 or ODQ74452.1 or ODQ76795.1
   Note: Included by getModelFromHomology

35. acetyl-CoA C-acyltransferase (cis-dodec-5-enoyl-CoA), EC 2.3.1.16
   CoA + 3-oxo-cis-tetradec-7-enoyl-CoA => acetyl-CoA + cis-dodec-5-enoyl-CoA  (peroxisome)
   Genes: ODQ76795.1 or ODQ70042.1 or ODQ74452.1 or ODQ76795.1 or ODQ70042.1 or ODQ73140.1 or ODQ74452.1 or ODQ76795.1
   Note: Included by getModelFromHomology

36. acetyl-CoA C-acyltransferase (cis-dec-3-enoyl-CoA), EC 2.3.1.16
   CoA + 3-oxo-cis-dodec-5-enoyl-CoA => acetyl-CoA + cis-dec-3-enoyl-CoA  (peroxisome)
   Genes: ODQ76795.1 or ODQ70042.1 or ODQ74452.1 or ODQ76795.1 or ODQ70042.1 or ODQ73140.1 or ODQ74452.1 or ODQ76795.1
   Note: Included by getModelFromHomology

37. acetyl-CoA C-acyltransferase (cis-hexadec-7-enoyl-CoA), EC 2.3.1.16
   CoA + 3-oxo-cis-octadec-9-enoyl-CoA => acetyl-CoA + cis-hexadec-7-enoyl-CoA  (peroxisome)
   Genes: ODQ76795.1 or ODQ70042.1 or ODQ74452.1 or ODQ76795.1 or ODQ70042.1 or ODQ73140.1 or ODQ74452.1 or ODQ76795.1
   Note: Included by getModelFromHomology

38. acetyl-CoA C-acyltransferase (cis-tetradec-5-enoyl-CoA), EC 2.3.1.16
   CoA + 3-oxo-cis-hexadec-7-enoyl-CoA => acetyl-CoA + cis-tetradec-5-enoyl-CoA  (peroxisome)
   Genes: ODQ76795.1 or ODQ70042.1 or ODQ74452.1 or ODQ76795.1 or ODQ70042.1 or ODQ73140.1 or ODQ74452.1 or ODQ76795.1
   Note: Included by getModelFromHomology

39. acetyl-CoA C-acyltransferase (cis-dodec-3-enoyl-CoA), EC 2.3.1.16
   CoA + 3-oxo-cis-tetradec-5-enoyl-CoA => acetyl-CoA + cis-dodec-3-enoyl-CoA  (peroxisome)
   Genes: ODQ76795.1 or ODQ70042.1 or ODQ74452.1 or ODQ76795.1 or ODQ70042.1 or ODQ73140.1 or ODQ74452.1 or ODQ76795.1
   Note: Included by getModelFromHomology

40. 3-methylcrotonyl-CoA carboxylase, EC 6.4.1.4
   3-methylcrotonyl-CoA + ATP + bicarbonate => 3-methylglutaconyl-CoA + ADP + phosphate  (mitochondrion)
   Genes: ODQ71719.1 or ODQ71781.1 or ODQ73523.1
   Note: Included by getModelFromHomology

41. glycine-cleavage complex (lipoamide), EC 1.2.4.2, 1.4.4.2, 1.8.1.4, 2.1.2.10, 2.3.1.61
   dihydrolipoamide + NAD => H+ + lipoamide + NADH  (mitochondrion)
   Genes: (ODQ72966.1 and ODQ76554.1 and ODQ74141.1) or (ODQ72966.1 and ODQ76554.1 and ODQ74141.1) or ODQ74141.1
   Note: Included by getModelFromHomology

42. oxoglutarate dehydrogenase (lipoamide), EC 1.2.4.2, 1.8.1.4, 2.3.1.61
   2-oxoglutarate + H+ + lipoamide => CO2 + S(8)-succinyldihydrolipoamide  (mitochondrion)
   Genes: ODQ72966.1 and ODQ76554.1 and ODQ74141.1
   Note: Included by getModelFromHomology

43. oxoglutarate dehydrogenase (dihydrolipoamide S-succinyltransferase), EC 1.2.4.2, 1.8.1.4, 2.3.1.61
   CoA + S(8)-succinyldihydrolipoamide => dihydrolipoamide + succinyl-CoA  (mitochondrion)
   Genes: ODQ72966.1 and ODQ76554.1 and ODQ74141.1
   Note: Included by getModelFromHomology

Subsystem: Valine, leucine and isoleucine degradation